One subsystem of Generic genome-scale metabolic model of Homo sapiens (QuantitativeBiology/ai-hackathon-humangem), a genome-scale metabolic model of Homo sapiens: 155 reactions and 120 genes.

1. glycine N-acyltransferase (N-arachidonoylglycine), EC 2.3.1.13
   CoA + H+ + N-arachidonoylglycine <-> arachidonoyl-CoA + glycine  (mitochondria)
   Genes: GLYAT or GLYATL2 or GLYATL1
   Evidence: PMID 10903396, 10079066
   MetaNetX MNXR129238

2. L-Kynurenine,NADPH:oxygen oxidoreductase (3-hydroxylating), EC 1.14.13.9
   3-hydroxy-L-kynurenine + H2O + NADP+ <-> H+ + kynurenine + NADPH + O2  (cytosol)
   Genes: KMO
   Rhea 20548, 20545; KEGG R01960; MetaNetX MNXR100947

3. kynurenine-oxoglutarate transaminase (AKG), EC 2.6.1.7
   AKG + kynurenine -> 4-hydroxy-2-quinolinecarboxylic acid + glutamate + H2O  (cytosol)
   Genes: KYAT3 or KYAT1
   Evidence: PMID 10756023, 10756023
   Rhea 65561, 65560; KEGG R12688; MetaNetX MNXR162453

4. kynurenine-oxoglutarate transaminase (3-hydroxy-L-kynurenine), EC 2.6.1.7
   3-hydroxy-L-kynurenine + AKG <-> glutamate + H2O + xanthurenate  (cytosol)
   Genes: AADAT or KYAT3 or KYAT1
   Evidence: PMID 10559215, 8908429
   Rhea 65884; MetaNetX MNXR162468

5. glutamic-oxaloacetic transaminase 1 like, EC 2.6.1.-
   3-hydroxykynurenine-O-beta-D-glucoside + AKG <-> glutamate + H2O + xanthurenate-8-O-beta-D-glucoside  (cytosol)
   Genes: GOT1L1
   Evidence: PMID 10409626
   MetaNetX MNXR103701

6. L-Phenylalanine:2-oxoglutarate aminotransferase, EC 2.6.1.1, 2.6.1.5, 2.6.1.57
   AKG + phenylalanine <-> glutamate + phenylpyruvate  (cytosol)
   Genes: GOT1 or GOT2 or TAT
   Rhea 25152; KEGG R00694; MetaNetX MNXR126234

7. Phenylpyruvate:oxygen oxidoreductase (hydroxylating,decarboxylating), EC 1.13.11.27
   O2 + phenylpyruvate -> 2-hydroxyphenylacetate + CO2  (cytosol)
   Genes: HPD
   Rhea 31107; KEGG R01372; MetaNetX MNXR126511

8. Phenylpyruvate keto-enol-isomerase, EC 5.3.2.1
   phenylpyruvate -> 2-hydroxy-3-phenylpropenoate  (cytosol)
   Genes: MIF
   Rhea 17097; KEGG R01378; MetaNetX MNXR197252

9. oxo-xanthurenate to xanthurenate conversion
   H+ + oxo-xanthurenate <-> xanthurenate  (cytosol)
   Evidence: PMID 8986443, 8908429

10. L-Kynurenine hydrolase, EC 3.7.1.3
   H2O + kynurenine -> alanine + anthranilate + H+  (cytosol)
   Genes: KYNU
   Evidence: PMID 12850267, 2243296, 2732805, 377059, 501446, 6027578, 6466295
   Rhea 16813; KEGG R00987; MetaNetX MNXR100946

11. kynurenine glucuronidation
   2 H+ + kynurenine + UDP-glucuronate -> 3-hydroxykynurenine-O-beta-D-glucoside + UDP  (cytosol)
   MetaNetX MNXR205613

12. 3-hydroxykynurenine-O-beta-D-glucoside reduction, EC 3.5.4.-
   3-hydroxykynurenine-O-beta-D-glucoside + NADH -> 4-(2-amino-3-hydroxyphenyl)-4-oxobutanoic acid-O-glucoside + NAD+ + NH3  (cytosol)
   Evidence: PMID 10409626
   MetaNetX MNXR103675

13. glutathione transferase (3-hydroxykynurenine-O-beta-D-glucoside), EC 2.5.1.18
   3-hydroxykynurenine-O-beta-D-glucoside + GSH <-> glutathionyl-3-hydroxykynurenine glucoside + H2O  (cytosol)
   Genes: MGST1 or GSTO2 or GSTP1 or MGST2 or GSTZ1 or GSTT2B or GSTM1 or GSTM5 or GSTM3 or MGST3 or GSTO1 or HPGDS or GSTM4 or GSTA4 or GSTA3 or GSTA5 or GSTK1 or GSTM2 or GSTA1 or GSTA2
   Evidence: PMID 10409626
   MetaNetX MNXR143337

14. 3-Hydroxy-L-kynurenine hydrolase, EC 3.7.1.3
   3-hydroxy-L-kynurenine + H2O -> 3-hydroxyanthranilate + alanine  (cytosol)
   Genes: KYNU
   Rhea 25143; KEGG R02668; MetaNetX MNXR100656

15. catalase (3-hydroxyanthranilate), EC 1.11.1.6
   2 3-hydroxyanthranilate + 4 O2 -> cinnavalininate + 4 H+ + 2 H2O2 + 2 O2-  (cytosol)
   Genes: CAT
   KEGG R02670; MetaNetX MNXR191236

16. 2-Amino-3-carboxymuconate semialdehyde carboxy-lyase, EC 4.1.1.45
   2-amino-3-carboxymuconate semialdehyde + H+ -> 2-aminomuconate semialdehyde + CO2  (cytosol)
   Genes: ACMSD
   Evidence: PMID 12140278
   Rhea 16557; KEGG R04323; MetaNetX MNXR197736

17. 2-aminomuconate semialdehyde to picolinic acid conversion
   2-aminomuconate semialdehyde <-> H+ + H2O + picolinic acid  (cytosol)
   Evidence: PMID 9291104
   KEGG R11022; MetaNetX MNXR195554

18. 2-Aminomuconate semialdehyde:NAD+ 6-oxidoreductase, EC 1.2.1.32
   2-aminomuconate semialdehyde + H2O + NAD+ -> 2-aminomuconate + 2 H+ + NADH  (cytosol)
   Rhea 14469; KEGG R03889

19. 2-aminomuconate reduction, EC 1.5.1.-
   2-aminomuconate + H2O + NADPH -> 2-oxoadipate + NADP+ + NH3  (cytosol)
   KEGG R01938

20. glutaryl-CoA:electron-transfer flavoprotein 2,3-oxidoreductase (decarboxylating), EC 1.3.8.6
   FAD + glutaryl-CoA + H+ -> CO2 + crotonyl-CoA + FADH2  (mitochondria)
   Genes: GCDH
   Evidence: PMID 3081514
   Rhea 30847; KEGG R02487; MetaNetX MNXR198804

21. 3-hydroxy-L-kynurenine:2-oxoglutarate aminotransferase, EC 2.6.1.7
   3-hydroxy-L-kynurenine + AKG -> 4-(2-amino-3-hydroxyphenyl)-2,4-dioxobutanoate + glutamate  (cytosol)
   Genes: AADAT or KYAT3 or KYAT1
   Evidence: PMID 1017797
   Rhea 65888; KEGG R04171; MetaNetX MNXR108708, MNXR94895

22. 4-(2-amino-3-hydroxyphenyl)-2,4-dioxobutanoate to xanthurenate conversion
   4-(2-amino-3-hydroxyphenyl)-2,4-dioxobutanoate -> H2O + xanthurenate  (cytosol)
   Evidence: PMID 18124509, 6027578
   Rhea 65893, 65892; KEGG R03954; MetaNetX MNXR105360, MNXR108552

23. 1-(1,2,3,4,5-pentahydroxypent... hydrolysis
   1-(1,2,3,4,5-pentahydroxypent-1-yl)-1,2,3,4-tetrahydro-beta-carboline-3-carboxylate + H2O <-> mannose + tryptophan  (cytosol)
   Evidence: PMID 10493906
   MetaNetX MNXR103684

24. L-tryptophan:oxygen 2,3-oxidoreductase (decyclizing), EC 1.13.11.11, 1.13.11.52
   O2 + tryptophan -> L-formylkynurenine  (cytosol)
   Genes: IDO1 or TDO2 or IDO2
   Evidence: PMID 10564724, 446865, 7514170
   Rhea 24536; KEGG R00678; MetaNetX MNXR146593

25. arylformamidase (L-formylkynurenine), EC 3.5.1.49, 3.5.1.9
   H2O + L-formylkynurenine -> formate + H+ + kynurenine  (cytosol)
   Genes: AFMID
   Rhea 13009; KEGG R01959; MetaNetX MNXR153575

26. Formylkynurenine hydrolase, EC 3.7.1.3
   H2O + L-formylkynurenine -> alanine + formylanthranilate + H+  (cytosol)
   Genes: KYNU
   Evidence: PMID 11354681, 162555, 17334708, 1772066
   KEGG R03936; MetaNetX MNXR101060, MNXR108539

27. N-Formylanthranilate amidohydrolase, EC 3.5.1.9
   formylanthranilate + H2O -> anthranilate + formate + H+  (cytosol)
   Genes: AFMID
   Evidence: PMID 4140137, 4190298
   KEGG R00988; MetaNetX MNXR105316

28. L-tryptophan decarboxy-lyase, EC 4.1.1.28
   H+ + tryptophan -> CO2 + tryptamine  (cytosol)
   Genes: DDC
   Rhea 30339; KEGG R00685; MetaNetX MNXR145476

29. S-Adenosyl-L-methionine:amine N-methyltransferase, EC 2.1.1.49
   SAM + tryptamine -> H+ + N-methyltryptamine + SAH  (cytosol)
   Genes: INMT
   KEGG R02174; MetaNetX MNXR195676

30. Pictet-Spengler condensation of tryptamine with formaldehyde
   formaldehyde + tryptamine -> 1,2,3,4-tetrahydro-beta-carboline + H2O  (cytosol)
   Evidence: PMID 8891913
   MetaNetX MNXR138761

31. Tryptamine:oxygen oxidoreductase(deaminating), EC 1.4.3.4, 1.4.3.22
   H2O + O2 + tryptamine -> H+ + H2O2 + indole-3-acetaldehyde + NH3  (cytosol)
   Genes: AOC1 or MAOB or MAOA
   Rhea 59416; KEGG R02173; MetaNetX MNXR104952

32. Indole-3-acetaldehyde:NAD+ oxidoreductase, EC 1.2.1.3
   H2O + indole-3-acetaldehyde + NAD+ -> 2 H+ + indoleacetate + NADH  (cytosol)
   Genes: ALDH3A2 or ALDH2 or ALDH1B1 or ALDH9A1 or ALDH7A1
   Rhea 30867; KEGG R02678; MetaNetX MNXR95744

33. S-adenosyl-L-methionine:(indol-3-yl)acetate O-methyltransferase, EC 2.1.1.6
   indoleacetate + SAM -> methyl-indole-3-acetate + SAH  (cytosol)
   Genes: COMT or LRRC51
   Evidence: PMID 8527006
   Rhea 36131; KEGG R10452; MetaNetX MNXR188780

34. beta-carboline hydrolysis
   beta-carboline + 2 H2O <-> tryptophan  (cytosol)
   MetaNetX MNXR205612

35. 5-hydroxy-L-tryptophan:oxygen 2,3-dioxygenase (indole-decyclizing), EC 1.13.11.52
   5-hydroxy-L-tryptophan + O2 -> 5-hydroxy-N-formylkynurenine  (cytosol)
   Genes: IDO1 or IDO2
   KEGG R02702; MetaNetX MNXR95083

36. Aryl-formylamine amidohydrolase, EC 3.5.1.9
   5-hydroxy-N-formylkynurenine + H2O -> 5-hydroxykynurenine + formate + H+  (cytosol)
   Genes: AFMID
   KEGG R04911; MetaNetX MNXR143543

37. 5-Hydroxykynurenamine decarboxy-lyase, EC 4.1.1.28
   5-hydroxykynurenine + H+ -> 5-hydroxykynurenamine + CO2  (cytosol)
   Genes: DDC
   Rhea 31219; KEGG R04909; MetaNetX MNXR95085

38. 5-Hydroxykynurenamine:oxygen oxidoreductase(deaminating)(flavin-containing), EC 1.4.3.4
   5-hydroxykynurenamine + O2 -> 4,6-dihydroxyquinoline + H+ + H2O2 + NH3  (cytosol)
   Genes: MAOB or MAOA
   KEGG R04908; MetaNetX MNXR95086

39. salsolinol hydrolysis
   H2O + salsolinol <-> acetaldehyde + dopamine  (cytosol)
   Evidence: PMID 8891913, 10556560, 8891913, 10556560, 8891913, 10556560
   MetaNetX MNXR103573

40. 3-methoxytyramine to N-methylsalsolinol conversion
   3-methoxytyramine + acetaldehyde <-> H2O + N-methylsalsolinol  (cytosol)
   Evidence: PMID 8891913, 10556560, 8891913, 8891913, 10556560, 10556560
   MetaNetX MNXR103579

41. salsolinol-1-carboxylate hydrolysis
   H2O + salsolinol-1-carboxylate <-> dopamine + pyruvate  (cytosol)
   Evidence: PMID 10556560, 10556560, 8891914, 8891914, 8891914, 10556560
   MetaNetX MNXR103574

42. dopamine,ascorbate:oxygen oxidoreductase (beta-hydroxylating), EC 1.14.17.1
   ascorbate + dopamine + O2 -> dehydroascorbic acid + H2O + noradrenaline  (cytosol)
   Genes: DBH
   MetaNetX MNXR192347

43. Pictet-Spengler condensation of noradrenaline with formaldehyde
   formaldehyde + noradrenaline -> 4,6,7-trihydroxy-1,2,3,4-tetrahydroisoquinoline + H2O  (cytosol)
   Evidence: PMID 8891913
   MetaNetX MNXR103619

44. S-Adenosyl-L-methionine:phenylethanolamine N-methyltransferase, EC 2.1.1.28
   noradrenaline + SAM -> adrenaline + H+ + SAH  (cytosol)
   Genes: PNMT
   Rhea 25269; KEGG R02533; MetaNetX MNXR188519

45. Pictet-Spengler condensation of adrenaline with formaldehyde
   adrenaline + formaldehyde -> H2O + N-methyl-4,6,7-trihydroxy-1,2,3,4-tetrahydroisoquinoline  (cytosol)
   Evidence: PMID 8891913
   MetaNetX MNXR103618

46. monoamine oxidase (adrenaline), EC 1.4.3.4
   adrenaline + H2O + O2 -> 3,4-dihydroxymandelaldehyde + H2O2 + methylamine  (cytosol)
   Genes: MAOB or MAOA
   Rhea 51168; KEGG R02919; MetaNetX MNXR107825

47. 3,4-Dihydroxymandelaldehyde:NAD+ oxidoreductase, EC 1.2.1.5
   3,4-dihydroxymandelaldehyde + H2O + NAD+ -> 3,4-dihydroxymandelate + 2 H+ + NADH  (cytosol)
   Genes: ALDH3B1 or ALDH3A1 or ALDH3B2 or ALDH1A3
   Evidence: PMID 10424772, 11958479, 3466164
   KEGG R04882; MetaNetX MNXR94840

48. S-Adenosyl-L-methionine:catechol O-methyltransferase, EC 2.1.1.6
   3,4-dihydroxymandelate + SAM <-> H+ + SAH + vanillylmandelate  (cytosol)
   Genes: COMT or LRRC51
   KEGG R04887; MetaNetX MNXR198531

49. 3,4-Dihydroxymandelaldehyde:NADP+ oxidoreductase, EC 1.2.1.5
   3,4-dihydroxymandelaldehyde + H2O + NADP+ -> 3,4-dihydroxymandelate + 2 H+ + NADPH  (cytosol)
   Genes: ALDH3B1 or ALDH3A1 or ALDH3B2
   Evidence: PMID 11790142, 12604221
   KEGG R04883; MetaNetX MNXR94841

50. 3,4-dihydroxyphenylethyleneglycol:NAD+ oxidoreductase, EC 1.1.1.1
   3,4-dihydroxymandelaldehyde + H+ + NADH <-> 3,4-dihydroxyphenylethyleneglycol + NAD+  (cytosol)
   Genes: ADHFE1 or ADH6 or ADH1A or ADH7 or ADH5 or ADH4 or ADH1C
   Rhea 31150, 31147; KEGG R04880; MetaNetX MNXR94833

51. S-Adenosyl-L-methionine:catechol O-methyltransferase, EC 2.1.1.6
   3,4-dihydroxyphenylethyleneglycol + SAM -> 3-methoxy-4-hydroxyphenylethyleneglycol + H+ + SAH  (cytosol)
   Genes: COMT or LRRC51
   KEGG R04881; MetaNetX MNXR109187

52. S-Adenosyl-L-methionine:catechol O-methyltransferase, EC 2.1.1.6
   adrenaline + SAM -> H+ + L-metanephrine + SAH  (cytosol)
   Genes: COMT or LRRC51
   Rhea 72251; KEGG R02920; MetaNetX MNXR198515

53. L-Metanephrine:oxygen oxidoreductase (deaminating) (flavin-containing), EC 1.4.3.4
   H2O + L-metanephrine + O2 -> 3-methoxy-4-hydroxyphenylglycolaldehyde + H2O2 + methylamine  (cytosol)
   Genes: MAOB or MAOA
   KEGG R04894; MetaNetX MNXR109199

54. 3-Methoxy-4-hydroxyphenylglycolaldehyde:NAD+ oxidoreductase, EC 1.2.1.5
   3-methoxy-4-hydroxyphenylglycolaldehyde + H2O + NAD+ -> 2 H+ + NADH + vanillylmandelate  (cytosol)
   Genes: ALDH3B1 or ALDH3A1 or ALDH3B2
   Evidence: PMID 17379813, 18621017
   KEGG R04891; MetaNetX MNXR198853

55. 3-Methoxy-4-hydroxyphenylglycolaldehyde:NADP+ oxidoreductase, EC 1.2.1.5
   3-methoxy-4-hydroxyphenylglycolaldehyde + H2O + NADP+ -> 2 H+ + NADPH + vanillylmandelate  (cytosol)
   Genes: ALDH3B1 or ALDH3A1 or ALDH3B2
   Evidence: PMID 17379813, 18621017
   KEGG R04892; MetaNetX MNXR198855

56. adrenaline to adrenochrome conversion
   adrenaline + O2 -> adrenochrome + H+ + 2 H2O  (cytosol)
   MetaNetX MNXR104046

57. crystallin zeta (adrenochrome-O-semiquinone), EC 1.6.5.5
   adrenochrome-O-semiquinone + H+ + NADP+ <-> adrenochrome + NADPH  (cytosol)
   Genes: CRYZ
   Evidence: PMID 9164836
   MetaNetX MNXR103689

58. glutathione transferase (5-S-glutathionyl-adrenochrome hydroquinone), EC 2.5.1.18
   5-S-glutathionyl-adrenochrome hydroquinone <-> adrenochrome + GSH  (cytosol)
   Genes: MGST1 or GSTO2 or GSTP1 or MGST2 or GSTZ1 or GSTT2B or GSTM1 or GSTM5 or GSTM3 or MGST3 or GSTO1 or HPGDS or GSTM4 or GSTA4 or GSTA3 or GSTA5 or GSTK1 or GSTM2 or GSTA1 or GSTA2
   Evidence: PMID 9164836, 9038184
   MetaNetX MNXR103691

59. glutathione transferase (5-S-glutathionyl-dopamine), EC 2.5.1.18
   5-S-glutathionyl-dopamine <-> dopamine-O-quinone + GSH  (cytosol)
   Genes: MGST1 or GSTO2 or GSTP1 or MGST2 or GSTZ1 or GSTT2B or GSTM1 or GSTM5 or GSTM3 or MGST3 or GSTO1 or HPGDS or GSTM4 or GSTA4 or GSTA3 or GSTA5 or GSTK1 or GSTM2 or GSTA1 or GSTA2
   Evidence: PMID 9164836, 10903891
   MetaNetX MNXR103648

60. peroxidase (dopamine-O-quinone), EC 1.11.1.7, 1.11.1.8, 1.11.2.2
   dopamine-O-quinone + H2O2 -> H+ + 2 H2O + 2,3-Dihydro-1H-Indole-5,6-Dione  (cytosol)
   Genes: MPO or TPO or EPX or LPO
   MetaNetX MNXR205616

61. crystallin zeta (aminochrome-O-semiquinone), EC 1.6.5.5
   aminochrome-O-semiquinone + NADP+ <-> 2,3-Dihydro-1H-Indole-5,6-Dione + NADPH  (cytosol)
   Genes: CRYZ
   MetaNetX MNXR103530

62. glutathione transferase (5-S-glutathionyl-noradrenochrome hydroquinone), EC 2.5.1.18
   5-S-glutathionyl-noradrenochrome hydroquinone <-> GSH + noradrenochrome  (cytosol)
   Genes: MGST1 or GSTO2 or GSTP1 or MGST2 or GSTZ1 or GSTT2B or GSTM1 or GSTM5 or GSTM3 or MGST3 or GSTO1 or HPGDS or GSTM4 or GSTA4 or GSTA3 or GSTA5 or GSTK1 or GSTM2 or GSTA1 or GSTA2
   Evidence: PMID 9038184, 9164836
   MetaNetX MNXR103692

63. glutathione transferase (5-S-glutathionyl-L-dopa), EC 2.5.1.18
   5-S-glutathionyl-L-dopa <-> GSH + L-dopaquinone  (cytosol)
   Genes: MGST1 or GSTO2 or GSTP1 or MGST2 or GSTZ1 or GSTT2B or GSTM1 or GSTM5 or GSTM3 or MGST3 or GSTO1 or HPGDS or GSTM4 or GSTA4 or GSTA3 or GSTA5 or GSTK1 or GSTM2 or GSTA1 or GSTA2
   Evidence: PMID 10903891, 10903891, 10903891, 10903891
   MetaNetX MNXR103572

64. glutathione transferase (5-S-glutathionyl-dopachrome hydroquinone), EC 2.5.1.18
   5-S-glutathionyl-dopachrome hydroquinone <-> GSH + L-dopachrome  (cytosol)
   Genes: MGST1 or GSTO2 or GSTP1 or MGST2 or GSTZ1 or GSTT2B or GSTM1 or GSTM5 or GSTM3 or MGST3 or GSTO1 or HPGDS or GSTM4 or GSTA4 or GSTA3 or GSTA5 or GSTK1 or GSTM2 or GSTA1 or GSTA2
   Evidence: PMID 10903891
   MetaNetX MNXR103693

65. 2-carboxy-2,3-dihydro-5,6-dihydroxyindole to L-dopa conversion
   2-carboxy-2,3-dihydro-5,6-dihydroxyindole + L-dopaquinone <-> L-dopa + L-dopachrome  (cytosol)
   Evidence: PMID 11744399
   KEGG R03672; MetaNetX MNXR108328

66. catechol O-methyltransferase (L-dopa), EC 2.1.1.6
   L-dopa + SAM -> 3-O-methyldopa + H+ + SAH  (cytosol)
   Genes: COMT or LRRC51
   Evidence: PMID 12075857
   Rhea 72259; MetaNetX MNXR188776

67. 3,4-Dihydroxy-L-phenylalanine carboxy-lyase, EC 4.1.1.28
   H+ + L-dopa -> CO2 + dopamine  (cytosol)
   Genes: DDC
   Rhea 12273, 12272; KEGG R02080; MetaNetX MNXR94896

68. monoamine oxidase (dopamine), EC 1.4.3.4, 1.4.3.21, 1.4.3.22
   dopamine + H2O + O2 -> 3,4-dihydroxyphenylacetaldehyde + H+ + H2O2 + NH3  (cytosol)
   Genes: AOC1 or MAOB or AOC3 or AOC2 or MAOA
   Rhea 27946; KEGG R04300; MetaNetX MNXR94989

69. 3,4-Dihydroxyphenylacetaldehyde hydro-lyase (adding dopamine), EC 3.5.99.14
   3,4-dihydroxyphenylacetaldehyde + dopamine <-> H2O + norlaudanosoline  (cytosol)
   Evidence: PMID 8891913, 10556560, 8891913, 8891913, 10556560, 10556560
   KEGG R04084; MetaNetX MNXR103580, MNXR108645

70. 3,4-dihydroxyphenylacetaldehyde:NAD+ oxidoreductase, EC 1.2.1.5
   3,4-dihydroxyphenylacetaldehyde + H2O + NAD+ -> 3,4-dihydroxyphenylacetate + 2 H+ + NADH  (cytosol)
   Genes: ALDH3B1 or ALDH3A1 or ALDH3B2
   Rhea 69080; KEGG R03300; MetaNetX MNXR94831

71. S-Adenosyl-L-methionine:catechol O-methyltransferase, EC 2.1.1.6
   3,4-dihydroxyphenylacetate + SAM -> H+ + homovanillate + SAH  (cytosol)
   Genes: COMT or LRRC51
   KEGG R03304; MetaNetX MNXR190430

72. 3,4-Dihydroxyphenylacetaldehyde:NADP+ oxidoreductase, EC 1.2.1.5
   3,4-dihydroxyphenylacetaldehyde + H2O + NADP+ -> 3,4-dihydroxyphenylacetate + 2 H+ + NADPH  (cytosol)
   Genes: ALDH3B1 or ALDH3A1 or ALDH3B2
   KEGG R03302; MetaNetX MNXR94839

73. S-Adenosyl-L-methionine:catechol O-methyltransferase, EC 2.1.1.6
   dopamine + SAM -> 3-methoxytyramine + H+ + SAH  (cytosol)
   Genes: COMT or LRRC51
   Rhea 72255; KEGG R04301; MetaNetX MNXR190940

74. 3-Methoxytyramine:oxygen oxidoreductase (deaminating) (copper-containing), EC 1.4.3.4
   3-methoxytyramine + H2O + O2 -> 3-methoxy-4-hydroxyphenylacetaldehyde + H+ + H2O2 + NH3  (cytosol)
   Genes: MAOB or MAOA
   KEGG R04890; MetaNetX MNXR94931

75. 3-Methoxy-4-hydroxyphenylacetaldehyde:NAD+ oxidoreductase, EC 1.2.1.5
   3-methoxy-4-hydroxyphenylacetaldehyde + H2O + NAD+ -> 2 H+ + homovanillate + NADH  (cytosol)
   Genes: ALDH3B1 or ALDH3A1 or ALDH3B2 or ALDH1A3
   Evidence: PMID 17379813, 18621017
   KEGG R04888; MetaNetX MNXR94912

76. 3-Methoxy-4-hydroxyphenylacetaldehyde:NADP+ oxidoreductase, EC 1.2.1.5
   3-methoxy-4-hydroxyphenylacetaldehyde + H2O + NADP+ -> 2 H+ + homovanillate + NADPH  (cytosol)
   Genes: ALDH3B1 or ALDH3A1 or ALDH3B2
   Evidence: PMID 1898068
   KEGG R04889; MetaNetX MNXR105380

77. Pictet-Spengler condensation of dopamine with formaldehyde
   dopamine + formaldehyde -> 6,7-dihydroxy-1,2,3,4-tetrahydroisoquinoline + H2O  (cytosol)
   Evidence: PMID 8891913
   Rhea 74859; MetaNetX MNXR103617

78. peroxidase (dopamine), EC 1.11.1.7
   dopamine + H2O2 -> dopamine-O-quinone + 2 H2O  (cytosol)
   Genes: EPX or LPO
   Evidence: PMID 9164836
   MetaNetX MNXR103787

79. 5-(S-L-cysteinyl)-dopaquinone to 5-S-cysteinyldopa conversion
   5-(S-L-cysteinyl)-dopaquinone + L-dopa <-> 5-S-cysteinyldopa + L-dopaquinone  (cytosol)
   Evidence: PMID 10903891, 10903891, 10903891

80. 1,4-benzothiazine-O-quinonimine to 3,4-dihydro-1,4-benzothiazine-3... conversion
   1,4-benzothiazine-O-quinonimine + 5-S-cysteinyldopa <-> 3,4-dihydro-1,4-benzothiazine-3-carboxylate + 5-(S-L-cysteinyl)-dopaquinone  (cytosol)
   Evidence: PMID 10490271, 10806337

81. 3,4-dihydro-1,4-benzothiazine-3-carboxylate decarboxylation
   3,4-dihydro-1,4-benzothiazine-3-carboxylate -> benzothiazine + CO2 + H+  (cytosol)
   Evidence: PMID 10806337, 10490271
   MetaNetX MNXR206536

82. 3,5-dihydroxy-3,4-dihydro-1,4-benzothiazine to benzothiazine conversion
   3,5-dihydroxy-3,4-dihydro-1,4-benzothiazine <-> benzothiazine + H2O  (cytosol)
   Evidence: PMID 10806337, 10490271

83. 1,4-benzothiazine-O-quinonimine hydrolysis
   1,4-benzothiazine-O-quinonimine + H+ + H2O <-> 5-(S-L-cysteinyl)-dopaquinone  (cytosol)
   Evidence: PMID 10490271, 10806337
   MetaNetX MNXR206534

84. 2-carboxy-2,3-dihydro-5,6-dihydroxyindole to L-dopaquinone conversion
   2-carboxy-2,3-dihydro-5,6-dihydroxyindole + H+ <-> L-dopaquinone  (cytosol)
   Evidence: PMID 11744399
   KEGG R02962; MetaNetX MNXR97753

85. cysteine and L-dopaquinone to 5-S-cysteinyldopa conversion
   cysteine + L-dopaquinone -> 5-S-cysteinyldopa  (cytosol)
   Evidence: PMID 8931873, 8819121, 8819121, 8931873, 8819121, 8931873
   KEGG R08848; MetaNetX MNXR112341

86. crystallin zeta (L-dopachrome), EC 1.6.5.5
   L-dopachrome + NADPH <-> dopachrome-O-semiquinone + H+ + NADP+  (cytosol)
   Genes: CRYZ
   Evidence: PMID 12582999, 10903891, 10903891, 12582999, 10903891, 12582999, 10903891, 12582999
   MetaNetX MNXR103531

87. L-Dopachrome delta7-delta2-isomerase, EC 5.3.3.12
   L-dopachrome -> 5,6-dihydroxyindole-2-carboxylate  (cytosol)
   Genes: DCT
   Rhea 13042, 13041; KEGG R03673; MetaNetX MNXR148289

88. tyrosinase (5,6-dihydroxyindole-2-carboxylate), EC 1.1.3.-, 1.14.18.1
   5,6-dihydroxyindole-2-carboxylate + O2 -> 5,6-indolequinone-2-carboxylate + H2O2  (cytosol)
   Genes: TYR or TYRP1
   Evidence: PMID 11171088, 11171088
   MetaNetX MNXR103829

89. crystallin zeta (noradrenochrome-O-semiquinone), EC 1.6.5.5
   H+ + NADP+ + noradrenochrome-O-semiquinone <-> NADPH + noradrenochrome  (cytosol)
   Genes: CRYZ
   Evidence: PMID 9164836
   MetaNetX MNXR103690

90. S-Adenosyl-L-methionine:catechol O-methyltransferase, EC 2.1.1.6
   noradrenaline + SAM -> H+ + normetanephrine + SAH  (cytosol)
   Genes: COMT or LRRC51
   Rhea 72247; KEGG R02534; MetaNetX MNXR146371

91. L-Normetanephrine:oxygen oxidoreductase (deaminating) (copper-containing), EC 1.4.3.4
   H2O + normetanephrine + O2 -> 3-methoxy-4-hydroxyphenylglycolaldehyde + H+ + H2O2 + NH3  (cytosol)
   Genes: MAOB or MAOA
   KEGG R04893; MetaNetX MNXR101405

92. monoamine oxidase (noradrenaline), EC 1.4.3.4
   H2O + noradrenaline + O2 -> 3,4-dihydroxymandelaldehyde + H+ + H2O2 + NH3  (cytosol)
   Genes: MAOB or MAOA
   Rhea 69076; KEGG R02532; MetaNetX MNXR94988

93. noradrenaline to noradrenochrome conversion
   noradrenaline -> 5 H+ + noradrenochrome  (cytosol)
   MetaNetX MNXR104047

94. catechol O-methyltransferase (salsolinol), EC 2.1.1.6
   salsolinol + SAM -> H+ + SAH + salsoline  (cytosol)
   Genes: COMT or LRRC51
   Evidence: PMID 8891913, 10556560, 8891913, 10556560, 10556560, 8891913, 8891913, 10556560
   MetaNetX MNXR103577

95. catechol O-methyltransferase (salsolinol), EC 2.1.1.6
   salsolinol + SAM -> H+ + N-methylsalsolinol + SAH  (cytosol)
   Genes: COMT or LRRC51
   Evidence: PMID 10556560, 8891913, 10556560, 8891913, 10556560, 8891913, 10556560, 8891913
   MetaNetX MNXR103578

96. catechol O-methyltransferase (salsolinol-1-carboxylate), EC 2.1.1.6
   salsolinol-1-carboxylate + SAM -> H+ + SAH + salsoline-1-carboxylate  (cytosol)
   Genes: COMT or LRRC51
   Evidence: PMID 8891913, 10556560, 10556560, 8891913, 10556560, 10556560, 8891913, 8891913
   MetaNetX MNXR103575

97. dopa decarboxylase (salsolinol-1-carboxylate), EC 4.1.1.28
   salsolinol-1-carboxylate -> 1,2-dehydrosalsolinol + CO2 + 2 H+  (cytosol)
   Genes: DDC
   Evidence: PMID 10556560, 8891913, 10556560, 8891913, 10556560, 8891913, 10556560, 8891913
   MetaNetX MNXR103576

98. 4-hydroxy-3-nitrophenylacetate to 4-hydroxyphenylacetate conversion
   4-hydroxy-3-nitrophenylacetate + 2 H+ <-> 4-hydroxyphenylacetate + nitrite  (cytosol)
   Evidence: PMID 9586954
   MetaNetX MNXR103598

99. glucuronosyltransferase (3,5,3-triiodo-L-thyronine-beta-D-glucuronoside), EC 2.4.1.17
   3,5,3-triiodo-L-thyronine-beta-D-glucuronoside + H+ + UDP <-> triiodothyronine + UDP-glucuronate  (cytosol)
   Genes: UGT2B10 or UGT2A3 or UGT2B28 or UGT3A1 or UGT2B4 or UGT1A6 or UGT3A2 or UGT2B7 or UGT2A1 or UGT2B15 or UGT2B17 or UGT2B11 or UGT1A5 or UGT1A9 or UGT1A1 or UGT1A8 or UGT1A10 or UGT1A3 or UGT1A7 or UGT1A4
   Evidence: PMID 7263841, 8405382
   MetaNetX MNXR103484

100. thyroxine 5'-deiodinase (3,3-diiodo-L-thyronine), EC 1.21.99.4, 1.21.99.3
   3,3-diiodo-L-thyronine + iodide + NADP+ <-> NADPH + triiodothyronine  (cytosol)
   Genes: DIO3 or DIO2 or DIO1
   MetaNetX MNXR158833

101. thyroxine 5'-deiodinase (3,5-diiodo-L-thyronine), EC 1.21.99.4
   3,5-diiodo-L-thyronine + iodide + NADP+ <-> NADPH + triiodothyronine  (cytosol)
   Genes: DIO2 or DIO1
   MetaNetX MNXR205617

102. 3,3',5-triiodo-L-thyronine,iodide:acceptor oxidoreductase (iodinating), EC 1.21.99.4
   iodide + NADP+ + triiodothyronine <-> NADPH + thyroxine  (cytosol)
   Genes: DIO2 or DIO1
   Rhea 19745; KEGG R03734; MetaNetX MNXR158839

103. glucuronosyltransferase (3,5,3,5-tetraiodo-L-thyronine-beta-D-glucuronoside), EC 2.4.1.17
   3,5,3,5-tetraiodo-L-thyronine-beta-D-glucuronoside + H+ + UDP <-> thyroxine + UDP-glucuronate  (cytosol)
   Genes: UGT2B10 or UGT2A3 or UGT2B28 or UGT3A1 or UGT2B4 or UGT1A6 or UGT3A2 or UGT2B7 or UGT2A1 or UGT2B15 or UGT2B17 or UGT2B11 or UGT1A5 or UGT1A9 or UGT1A1 or UGT1A8 or UGT1A10 or UGT1A3 or UGT1A7 or UGT1A4
   Evidence: PMID 7263841, 8405382
   MetaNetX MNXR103482

104. glucuronosyltransferase (3,3-diiodo-L-thyronine), EC 2.4.1.17
   3,3-diiodo-L-thyronine + UDP-glucuronate -> 3,3-diiodo-L-thyronine-beta-D-glucuronoside + H+ + UDP  (cytosol)
   Genes: UGT2B10 or UGT2A3 or UGT2B28 or UGT3A1 or UGT2B4 or UGT1A6 or UGT3A2 or UGT2B7 or UGT2A1 or UGT2B15 or UGT2B17 or UGT2B11 or UGT1A5 or UGT1A9 or UGT1A1 or UGT1A8 or UGT1A10 or UGT1A3 or UGT1A7 or UGT1A4
   Evidence: PMID 7263841
   MetaNetX MNXR103485

105. glucuronosyltransferase (3,3,5-triiodo-L-thyronine-beta-D-glucuronoside), EC 2.4.1.17
   3,3,5-triiodo-L-thyronine-beta-D-glucuronoside + H+ + UDP <-> reverse triiodthyronine + UDP-glucuronate  (cytosol)
   Genes: UGT2B10 or UGT2A3 or UGT2B28 or UGT3A1 or UGT2B4 or UGT1A6 or UGT3A2 or UGT2B7 or UGT2A1 or UGT2B15 or UGT2B17 or UGT2B11 or UGT1A5 or UGT1A9 or UGT1A1 or UGT1A8 or UGT1A10 or UGT1A3 or UGT1A7 or UGT1A4
   Evidence: PMID 1339448, 7263841, 8405382

106. thyroxine 5'-deiodinase (3,3-diiodo-L-thyronine), EC 1.21.99.4
   3,3-diiodo-L-thyronine + iodide + NADP+ <-> NADPH + reverse triiodthyronine  (cytosol)
   Genes: DIO2 or DIO1

107. sulfotransferase (PAPS), EC 2.8.2.-
   PAPS + reverse triiodthyronine -> 3,5,3-triiodothyronine-4-sulfate + H+ + PAP  (cytosol)
   Genes: SULT1B1 or SULT1C2
   Evidence: PMID 10199779, 9463486, 8767510, 11397879, 12039030

108. steroid sulfatase (3,5,3-triiodothyronine-4-sulfate), EC 3.1.6.2
   3,5,3-triiodothyronine-4-sulfate + H2O -> H+ + reverse triiodthyronine + sulfate  (cytosol)
   Genes: STS
   Evidence: PMID 3988241, 8767510, 2765556, 7263841, 11861502

109. glucuronosyltransferase (3,5-diiodo-L-thyronine-beta-D-glucuronoside), EC 2.4.1.17
   3,5-diiodo-L-thyronine-beta-D-glucuronoside + H+ + UDP <-> 3,5-diiodo-L-thyronine + UDP-glucuronate  (cytosol)
   Genes: UGT2B10 or UGT2A3 or UGT2B28 or UGT3A1 or UGT2B4 or UGT1A6 or UGT3A2 or UGT2B7 or UGT2A1 or UGT2B15 or UGT2B17 or UGT2B11 or UGT1A5 or UGT1A9 or UGT1A1 or UGT1A8 or UGT1A10 or UGT1A3 or UGT1A7 or UGT1A4
   Evidence: PMID 3988241, 7263841, 8333863
   MetaNetX MNXR103481

110. sulfotransferase (3,5-diiodo-L-thyronine), EC 2.8.2.-
   3,5-diiodo-L-thyronine + PAPS -> 3,5-diiodo-L-thyronine-4-O-sulfate + H+ + PAP  (cytosol)
   Genes: SULT1B1 or SULT1C2
   Evidence: PMID 10199779, 9463486, 8767510, 11397879, 12039030
   MetaNetX MNXR158837

111. steroid sulfatase (3,5-diiodo-L-thyronine-4-O-sulfate), EC 3.1.6.2
   3,5-diiodo-L-thyronine-4-O-sulfate + H2O -> 3,5-diiodo-L-thyronine + H+ + sulfate  (cytosol)
   Genes: STS
   Evidence: PMID 3988241, 8767510, 2765556, 7263841, 11861502
   MetaNetX MNXR162450

112. thyroxine 5'-deiodinase (3,5-diiodo-L-thyronine), EC 1.21.99.4
   3,5-diiodo-L-thyronine + NADPH <-> 3-monoiodo-L-thyronine + iodide + NADP+  (cytosol)
   Genes: DIO2 or DIO1
   MetaNetX MNXR205618

113. sulfotransferase (3-monoiodo-L-thyronine), EC 2.8.2.-
   3-monoiodo-L-thyronine + PAPS -> 3-monoiodo-L-thyronine-4-O-sulfate + H+ + PAP  (cytosol)
   Genes: SULT1B1 or SULT1C2
   Evidence: PMID 10199779, 9463486, 8767510, 11397879, 12039030
   MetaNetX MNXR158838

114. steroid sulfatase (3-monoiodo-L-thyronine-4-O-sulfate), EC 3.1.6.2
   3-monoiodo-L-thyronine-4-O-sulfate + H2O -> 3-monoiodo-L-thyronine + H+ + sulfate  (cytosol)
   Genes: STS
   Evidence: PMID 3988241, 8767510, 2765556, 7263841, 11861502
   MetaNetX MNXR103480

115. N,N-dimethylindoliumolate to N,N-dimethyldopaminequinone conversion
   2 H+ + N,N-dimethylindoliumolate <-> N,N-dimethyldopaminequinone  (cytosol)
   Evidence: PMID 10620346
   MetaNetX MNXR103857

116. glucuronosyltransferase (3,3-diiodo-L-thyronine), EC 2.4.1.17
   3,3-diiodo-L-thyronine + UDP-glucuronate -> 3,3-diiodo-L-thyronine-beta-D-glucuronoside + H+ + UDP  (endoplasmic reticulum)
   Genes: UGT2B10 or UGT2A3 or UGT2B28 or UGT3A1 or UGT2B4 or UGT1A6 or UGT3A2 or UGT2B7 or UGT2A1 or UGT2B15 or UGT2B17 or UGT2B11 or UGT1A5 or UGT1A9 or UGT1A1 or UGT1A8 or UGT1A10 or UGT1A3 or UGT1A7 or UGT1A4
   Evidence: PMID 7263841
   MetaNetX MNXR103485

117. glucuronosyltransferase (3,5-diiodo-L-thyronine), EC 2.4.1.17
   3,5-diiodo-L-thyronine + UDP-glucuronate -> 3,5-diiodo-L-thyronine-beta-D-glucuronoside + H+ + UDP  (endoplasmic reticulum)
   Genes: UGT2B10 or UGT2A3 or UGT2B28 or UGT3A1 or UGT2B4 or UGT1A6 or UGT3A2 or UGT2B7 or UGT2A1 or UGT2B15 or UGT2B17 or UGT2B11 or UGT1A5 or UGT1A9 or UGT1A1 or UGT1A8 or UGT1A10 or UGT1A3 or UGT1A7 or UGT1A4
   Evidence: PMID 3988241, 7263841, 8333863
   MetaNetX MNXR103481

118. thyroxine 5'-deiodinase (3,5-diiodo-L-thyronine), EC 1.21.99.4
   3,5-diiodo-L-thyronine + NADPH <-> 3-monoiodo-L-thyronine + iodide + NADP+  (endoplasmic reticulum)
   Genes: DIO2 or DIO1
   MetaNetX MNXR205618

119. thyroxine 5'-deiodinase (3,3-diiodo-L-thyronine), EC 1.21.99.4, 1.21.99.3
   3,3-diiodo-L-thyronine + iodide + NADP+ <-> NADPH + triiodothyronine  (endoplasmic reticulum)
   Genes: DIO3 or DIO2 or DIO1
   MetaNetX MNXR158833

120. glucuronosyltransferase (triiodothyronine), EC 2.4.1.17
   triiodothyronine + UDP-glucuronate -> 3,5,3-triiodo-L-thyronine-beta-D-glucuronoside + H+ + UDP  (endoplasmic reticulum)
   Genes: UGT2B10 or UGT2A3 or UGT2B28 or UGT3A1 or UGT2B4 or UGT1A6 or UGT3A2 or UGT2B7 or UGT2A1 or UGT2B15 or UGT2B17 or UGT2B11 or UGT1A5 or UGT1A9 or UGT1A1 or UGT1A8 or UGT1A10 or UGT1A3 or UGT1A7 or UGT1A4
   Evidence: PMID 7263841, 8405382
   MetaNetX MNXR103484

121. thyroxine 5'-deiodinase (3,5-diiodo-L-thyronine), EC 1.21.99.4
   3,5-diiodo-L-thyronine + iodide + NADP+ <-> NADPH + triiodothyronine  (endoplasmic reticulum)
   Genes: DIO2 or DIO1
   MetaNetX MNXR205617

122. 3,3',5-triiodo-L-thyronine,iodide:acceptor oxidoreductase (iodinating), EC 1.21.99.4
   iodide + NADP+ + triiodothyronine <-> NADPH + thyroxine  (endoplasmic reticulum)
   Genes: DIO2 or DIO1
   Rhea 19745; KEGG R03734; MetaNetX MNXR158839

123. glucuronosyltransferase (thyroxine), EC 2.4.1.17
   thyroxine + UDP-glucuronate -> 3,5,3,5-tetraiodo-L-thyronine-beta-D-glucuronoside + H+ + UDP  (endoplasmic reticulum)
   Genes: UGT2B10 or UGT2A3 or UGT2B28 or UGT3A1 or UGT2B4 or UGT1A6 or UGT3A2 or UGT2B7 or UGT2A1 or UGT2B15 or UGT2B17 or UGT2B11 or UGT1A5 or UGT1A9 or UGT1A1 or UGT1A8 or UGT1A10 or UGT1A3 or UGT1A7 or UGT1A4
   Evidence: PMID 7263841, 8405382
   MetaNetX MNXR103482

124. thyroxine 5'-deiodinase (3,3-diiodo-L-thyronine), EC 1.21.99.4
   3,3-diiodo-L-thyronine + iodide + NADP+ <-> NADPH + reverse triiodthyronine  (endoplasmic reticulum)
   Genes: DIO2 or DIO1

125. glucuronosyltransferase (reverse triiodthyronine), EC 2.4.1.17
   reverse triiodthyronine + UDP-glucuronate -> 3,3,5-triiodo-L-thyronine-beta-D-glucuronoside + H+ + UDP  (endoplasmic reticulum)
   Genes: UGT2B10 or UGT2A3 or UGT2B28 or UGT3A1 or UGT2B4 or UGT1A6 or UGT3A2 or UGT2B7 or UGT2A1 or UGT2B15 or UGT2B17 or UGT2B11 or UGT1A5 or UGT1A9 or UGT1A1 or UGT1A8 or UGT1A10 or UGT1A3 or UGT1A7 or UGT1A4
   Evidence: PMID 1339448, 7263841, 8405382
   MetaNetX MNXR103483

126. L-phenylalanine:oxygen 2-oxidoreductase (decarboxylating), EC 1.11.1.7
   O2 + phenylalanine -> 2-phenylacetamide + CO2 + H2O  (cytosol)
   Genes: EPX
   Rhea 10712; KEGG R00690; MetaNetX MNXR147040

127. 2-phenylacetamide amidohydrolase, EC 3.5.1.4
   2-phenylacetamide + H2O -> H+ + NH3 + phenylacetate  (cytosol)
   Genes: FAAH2
   Rhea 64820; KEGG R02540; MetaNetX MNXR152978

128. Phenylacetate:CoA ligase
   ATP + CoA + phenylacetate -> AMP + phenylacetyl-CoA + PPi  (cytosol)
   Rhea 20956; KEGG R02539; MetaNetX MNXR189770

129. Phenylacetyl-CoA:L-glutamine alpha-N-phenylacetyltransferase
   glutamine + phenylacetyl-CoA -> CoA + phenylacetylglutamine  (cytosol)
   Rhea 21844; KEGG R02576; MetaNetX MNXR188657

130. phenylacetyl-CoA:glycine N-phenylacetyltransferase, EC 2.3.1.13
   glycine + phenylacetyl-CoA -> CoA + H+ + phenylacetylglycine  (cytosol)
   Genes: GLYAT
   Rhea 27851, 27850; KEGG R05841; MetaNetX MNXR188659

131. L-phenylalanine,tetrahydrobiopterin:oxygen oxidoreductase(4-hydroxylating), EC 1.14.16.1
   O2 + phenylalanine + tetrahydrobiopterin -> 4alpha-hydroxytetrahydrobiopterin + tyrosine  (cytosol)
   Genes: PAH
   Rhea 20273; KEGG R07211; MetaNetX MNXR190072

132. L-Tyrosine,tetrahydrobiopterin:oxygen oxidoreductase (3-hydroxylating), EC 1.14.16.2
   O2 + tetrahydrobiopterin + tyrosine -> dihydrobiopterin + H2O + L-dopa  (cytosol)
   Genes: TH
   KEGG R01815; MetaNetX MNXR189556

133. L-Tyrosine:oxygen oxidoreductase, EC 1.14.18.1
   2 H+ + O2 + tyrosine -> H2O + L-dopa  (cytosol)
   Genes: TYR
   Rhea 34283; KEGG R00731; MetaNetX MNXR106657

134. L-tyrosine:2-oxoglutarate aminotransferase, EC 2.6.1.1, 2.6.1.5, 2.6.1.57
   AKG + tyrosine -> 4-hydroxyphenylpyruvate + glutamate  (cytosol)
   Genes: GOT1 or GOT2 or TAT
   Evidence: PMID 15865, 3207426, 4396841, 7719646, 7999802
   Rhea 15093; KEGG R00734; MetaNetX MNXR105000

135. 3-(4-Hydroxyphenyl)pyruvate keto-enol-isomerase, EC 5.3.2.1
   4-hydroxyphenylpyruvate -> 2-hydroxy-3-(4-hydroxyphenyl)propenoate  (cytosol)
   Genes: MIF
   KEGG R03342; MetaNetX MNXR137942

136. 4-Hydroxyphenylpyruvate:oxygen oxidoreductase (hydroxylating,decarboxylating), EC 1.13.11.27
   4-hydroxyphenylpyruvate + O2 -> CO2 + homogentisate  (cytosol)
   Genes: HPD
   Evidence: PMID 2014797, 3037254, 4627454
   Rhea 16190, 16189; KEGG R02521; MetaNetX MNXR94843

137. Homogentisate:oxygen 1,2-oxidoreductase (decyclizing), EC 1.13.11.5
   homogentisate + O2 -> 4-maleylacetoacetate + H+  (cytosol)
   Genes: HGD
   Evidence: PMID 7705358, 9244427
   Rhea 15450, 15449; KEGG R02519; MetaNetX MNXR100628

138. 4-Maleylacetoacetate cis-trans-isomerase, EC 5.2.1.2
   4-maleylacetoacetate -> fumarylacetoacetate  (cytosol)
   Genes: GSTZ1
   Rhea 14817; KEGG R03181; MetaNetX MNXR101325

139. 4-fumarylacetoacetate fumarylhydrolase, EC 3.7.1.2
   fumarylacetoacetate + H2O -> acetoacetate + fumarate + H+  (cytosol)
   Genes: FAH
   Evidence: PMID 8364576
   Rhea 10245, 10244; KEGG R01364; MetaNetX MNXR99706

140. aromatic 2-oxoacid reductase (4-hydroxyphenylpyruvate), EC 1.1.1.110, 1.1.1.237
   4-hydroxyphenylpyruvate + H+ + NADH -> 4-hydroxyphenyllactate + NAD+  (cytosol)
   MetaNetX MNXR94842

141. 3-(4-hydroxyphenyl)lactate hydro-lyase (4-coumarate-forming)
   4-hydroxyphenyllactate -> 4-coumarate + H2O  (cytosol)
   KEGG R08766; MetaNetX MNXR104661

142. 4-Coumarate:CoA ligase (AMP-forming), EC 6.2.1.12
   4-coumarate + ATP + CoA -> 4-coumaroyl-CoA + AMP + PPi  (cytosol)
   Rhea 19641; KEGG R01616; MetaNetX MNXR198592

143. 4-coumaroyl-CoA oxidation
   4-coumaroyl-CoA + CoA + H2O + NAD+ -> 4-hydroxybenzoyl-CoA + acetyl-CoA + H+ + NADH  (cytosol)
   KEGG R08767; MetaNetX MNXR205615

144. 4-Hydroxybenzoyl-CoA hydrolase, EC 3.1.2.23
   4-hydroxybenzoyl-CoA + H2O -> 4-hydroxybenzoate + CoA + H+  (cytosol)
   Rhea 11949, 11948; KEGG R01301; MetaNetX MNXR190096

145. L-Tyrosine:oxygen oxidoreductase (deaminating), EC 1.4.3.2
   H2O + O2 + tyrosine -> 4-hydroxyphenylpyruvate + H+ + H2O2 + NH3  (cytosol)
   Genes: IL4I1
   Evidence: PMID 15865, 3207426, 4396841, 7719646, 7999802
   Rhea 61248; KEGG R00729; MetaNetX MNXR104995

146. L-tyrosine carboxy-lyase (tyramine-forming), EC 4.1.1.28
   H+ + tyrosine -> CO2 + tyramine  (cytosol)
   Genes: DDC
   Rhea 14345; KEGG R00736; MetaNetX MNXR104990

147. S-Adenosyl-L-methionine:tyramine N-methyltransferase, EC 2.1.1.49, 2.1.1.6
   SAM + tyramine -> H+ + N-methyltyramine + SAH  (cytosol)
   Genes: COMT or LRRC51 or INMT
   Evidence: PMID 9813302, 10552930
   Rhea 14865; KEGG R02384; MetaNetX MNXR188778

148. N-methyltyramine to hordenine conversion, EC 2.1.1.-
   N-methyltyramine + SAM -> H+ + hordenine + SAH  (cytosol)
   Rhea 80991; KEGG R03943; MetaNetX MNXR189163

149. tyrosinase (hordenine), EC 1.14.18.1
   hordenine + O2 -> H2O + N,N-dimethyldopaminequinone  (cytosol)
   Genes: TYR
   Evidence: PMID 10620346
   MetaNetX MNXR103839

150. tyramine:oxygen oxidoreductase(deaminating)(flavin-containing), EC 1.4.3.4, 1.4.3.21
   H2O + O2 + tyramine -> 4-hydroxyphenylacetaldehyde + H+ + H2O2 + NH3  (cytosol)
   Genes: AOC1 or MAOB or AOC3 or AOC2 or MAOA
   Rhea 30591; KEGG R02382; MetaNetX MNXR104996

151. 4-hydroxyphenylacetaldehyde:NAD+ oxidoreductase, EC 1.2.1.5
   4-hydroxyphenylacetaldehyde + H2O + NAD+ -> 4-hydroxyphenylacetate + 2 H+ + NADH  (cytosol)
   Genes: ALDH3B1 or ALDH3A1 or ALDH3B2 or ALDH1A3
   Rhea 17273; KEGG R02695; MetaNetX MNXR154007

152. 4-Hydroxyphenylacetaldehyde:NADP+ oxidoreductase, EC 1.2.1.5
   4-hydroxyphenylacetaldehyde + H2O + NADP+ -> 4-hydroxyphenylacetate + 2 H+ + NADPH  (cytosol)
   Genes: ALDH3B1 or ALDH3A1 or ALDH3B2
   KEGG R02697; MetaNetX MNXR95016

153. L-Tyrosine,L-dopa:oxygen oxidoreductase, EC 1.14.18.1
   O2 + tyrosine -> H2O + L-dopaquinone  (cytosol)
   Genes: TYR
   Rhea 18117; KEGG R02078; MetaNetX MNXR116062

154. 3,3-diiodo-L-thyronine sulfation, EC 2.8.2.-
   3,3-diiodo-L-thyronine + PAPS -> 3,3-diiodo-L-thyronine-4-O-sulfate + H+ + PAP  (cytosol)
   Genes: NDST1 or UST or CHST10 or SULT4A1 or CHST7 or HS2ST1 or CHST9 or GAL3ST2 or NDST3 or SULT1B1 or HS6ST3 or GAL3ST4 or SULT1C4 or SULT1C2
   Evidence: PMID 10199779, 9463486, 8767510, 11397879, 12039030
   Rhea 67892; MetaNetX MNXR103478

155. steroid sulfatase (3,3-diiodo-L-thyronine-4-O-sulfate), EC 3.1.6.2
   3,3-diiodo-L-thyronine-4-O-sulfate + H2O -> 3,3-diiodo-L-thyronine + H+ + sulfate  (cytosol)
   Genes: STS
   Evidence: PMID 8767510, 2765556, 7263841, 11861502, 3988241
   MetaNetX MNXR103477

Subsystem: Phenylalanine, tyrosine and tryptophan biosynthesis